MegaModel for ASV00030;seqs=1023078;samples=1476 from 1 members (ModelSEED/MicrobiomeNotebooks): Cell wall biosynthesis
Organism: an organism or community that the file does not name
18 reactions and 6 genes.
The model file names no subsystems; reactions are grouped by the subsystem or pathway that their identifiers have in BiGG, VMH, KEGG or MetaCyc, so a group may be only a fragment of its pathway.

reaction | equation | compartment | EC | gene rule | PMID
CDPEAS: R07384 | Plasmenylethanolamine + CMP + 2 H+ <-> 1-Alkenyl-2-acylglycerol + CDP-ethanolamine(1-) | cytosol | - | g.239965.CDS.235 | -
CDPGLYCGPT: CDP-glycerol polyglycerophosphate glycerophosphotransferase | N-Acetyl-beta-D-mannosaminyl-1,4-N-acetyl-D- glucosaminyldiphosphoundecaprenol + 45 CDPglycerol <-> 45 CMP + 45 H+ + Prenol-45n teichoic acid | cytosol | - | - | -
ALAPGPL: D-alanine-polyphosphoribitol ligase | Prenol-45n teichoic acid + 45 D-alanine + 45 ATP -> Prenol-45n teichoic acid-alanine substituted + 45 AMP + 45 H2O + 45 Diphosphate | cytosol | - | - | -
TECAAE: Teichoic acid D-alanine substituted export | Peptidoglycan polymer (n-1 subunits) + Prenol-45n teichoic acid-alanine substituted <-> glycerol teichoic acid (n=45), linked, D-ala substituted + Undecaprenyl phosphate | cytosol | - | unknown gene and (g.239965.CDS.417 or g.239965.CDS.203) | -
TECAGE: Teichoic acid glucose substituted export | Peptidoglycan polymer (n-1 subunits) + Prenol-45n teichoic acid-glucose substituted <-> glycerol teichoic acid (n=45), linked, glucose substituted + Undecaprenyl phosphate | cytosol | - | (g.239965.CDS.203 or g.239965.CDS.417) and unknown gene | -
TECAUE: Teichoic acid unsubstituted export | Peptidoglycan polymer (n-1 subunits) + Prenol-45n teichoic acid <-> glycerol teichoic acid (n=45), linked, unsubstituted + Undecaprenyl phosphate | cytosol | - | (g.239965.CDS.417 or g.239965.CDS.203) and unknown gene | -
PGPGT: Polyglycerol-phosphate alpha-glucosyltransferase | Prenol-45n teichoic acid + 45 UDPglucose <-> Prenol-45n teichoic acid-glucose substituted + 45 H+ + 45 UDP | cytosol | - | - | -
PEPGLY: Peptidoglycan subunit synthesis | Peptidoglycan polymer (n-1 subunits) + H+ + Undecaprenyl-diphospho-N-acetylmuramoyl-(N-acetylglucosamine)-L-ala-D-glu-meso-2,6-diaminopimeloyl-D-ala-D-ala -> Peptidoglycan polymer (n subunits) + Undecaprenyl diphosphate + CO2 | cytosol | - | g.239965.CDS.1399 or g.239965.CDS.1305 | -
TECA4S: Minor teichoic acid synthesis (n=30) | 30 UDP-N-acetyl-D-galactosamine(2-) + H2O + 30 UDPglucose <-> minor teichoic acid (acetylgalactosamine glucose phosphate, n=30) + 30 UDP + 30 UMP | cytosol | - | - | -
TECA5S140: myristoyl-lipoteichoic acid synthesis (n=24), linked, N-acetylglucosamine substituted | Myristoyllipoteichoic acid (n=24), linked, unsubstituted + 24 UDP-N-acetyl-alpha-D-glucosamine(2-) <-> Myristoyllipoteichoic acid (n=24), linked, N-acetyl-D-glucosamine + 24 H+ + 24 UDP | cytosol | 2.7.8.- | g.239965.CDS.643 | -
TECA5S160: palmitoyl-lipoteichoic acid synthesis (n=24), linked, N-acetylglucosamine substituted | Palmitoyllipoteichoic acid (n=24), linked, unsubstituted + 24 UDP-N-acetyl-alpha-D-glucosamine(2-) <-> Palmitoyllipoteichoic acid (n=24), linked, N-acetyl-D-glucosamine + 24 H+ + 24 UDP | cytosol | 2.7.8.- | g.239965.CDS.643 | -
TECA5S180: stearoyl-lipoteichoic acid synthesis (n=24), linked, N-acetylglucosamine substituted | Stearoyllipoteichoic acid (n=24), linked, unsubstituted + 24 UDP-N-acetyl-alpha-D-glucosamine(2-) <-> Stearoyllipoteichoic acid (n=24), linked, N-acetyl-D-glucosamine + 24 H+ + 24 UDP | cytosol | 2.7.8.- | g.239965.CDS.643 | -
TECA5SAI15: anteisopentadecanoyl-lipoteichoic acid synthesis (n=24), linked, N-acetylglucosamine substituted | Anteisopentadecanoyllipoteichoic acid (n=24), linked, unsubstituted + 24 UDP-N-acetyl-alpha-D-glucosamine(2-) <-> Anteisopentadecanoyllipoteichoic acid (n=24), linked, N-acetyl-D-glucosamine + 24 H+ + 24 UDP | cytosol | 2.7.8.- | g.239965.CDS.643 | -
TECA5SAI17: anteisoheptadecanoyl-lipoteichoic acid synthesis (n=24), linked, N-acetylglucosamine substituted | Anteisoheptadecanoyllipoteichoic acid (n=24), linked, unsubstituted + 24 UDP-N-acetyl-alpha-D-glucosamine(2-) <-> Anteisoheptadecanoyllipoteichoic acid (n=24), linked, N-acetyl-D-glucosamine + 24 H+ + 24 UDP | cytosol | 2.7.8.- | g.239965.CDS.643 | -
TECA5SI14: isotetradecanoyl-lipoteichoic acid synthesis (n=24), linked, N-acetylglucosamine substituted | Isotetradecanoyllipoteichoic acid (n=24), linked, unsubstituted + 24 UDP-N-acetyl-alpha-D-glucosamine(2-) <-> Isotetradecanoyllipoteichoic acid (n=24), linked, N-acetyl-D-glucosamine + 24 H+ + 24 UDP | cytosol | 2.7.8.- | g.239965.CDS.643 | -
TECA5SI15: isopentadecanoyl-lipoteichoic acid synthesis (n=24), linked, N-acetylglucosamine substituted | Isopentadecanoyllipoteichoic acid (n=24), linked, unsubstituted + 24 UDP-N-acetyl-alpha-D-glucosamine(2-) <-> Isopentadecanoyllipoteichoic acid (n=24), linked, N-acetyl-D-glucosamine + 24 H+ + 24 UDP | cytosol | 2.7.8.- | g.239965.CDS.643 | -
TECA5SI16: isohexadecanoyl-lipoteichoic acid synthesis (n=24), linked, N-acetylglucosamine substituted | Isohexadecanoyllipoteichoic acid (n=24), linked, unsubstituted + 24 UDP-N-acetyl-alpha-D-glucosamine(2-) <-> Isohexadecanoyllipoteichoic acid (n=24), linked, N-acetyl-D-glucosamine + 24 H+ + 24 UDP | cytosol | 2.7.8.- | g.239965.CDS.643 | -
TECA5SI17: isoheptadecanoyl-lipoteichoic acid synthesis (n=24), linked, N-acetylglucosamine substituted | Isoheptadecanoyllipoteichoic acid (n=24), linked, unsubstituted + 24 UDP-N-acetyl-alpha-D-glucosamine(2-) <-> Isoheptadecanoyllipoteichoic acid (n=24), linked, N-acetyl-D-glucosamine + 24 H+ + 24 UDP | cytosol | 2.7.8.- | g.239965.CDS.643 | -

Genes: g.239965.CDS.235, g.239965.CDS.1399, g.239965.CDS.1305, g.239965.CDS.643, g.239965.CDS.417, g.239965.CDS.203